AGORA2 Cutibacterium acnes TypeIA2 P acn31: Starch and sucrose metabolism
Organism: Cutibacterium acnes TypeIA2 P acn31
17 reactions and 25 genes.

1. 1,4-beta-D-Glucan glucohydrolase, EC 3.2.1.21
   cellobiose + H2O => 2 D-glucose  (cytosol)
   Genes: TIA2EST36_RS04910 or (TIA2EST36_RS05110 or WP_002517802.1)

2. beta-glucosidase (methyl-alpha-D-glucoside), EC 3.2.1.21
   H2O + alpha-Methyl-D-glucoside <=> D-glucose + methanol  (cytosol)
   Genes: TIA2EST36_RS04910

3. beta-glucosidase, EC 3.2.1.21
   H2O + beta-Methylglucoside <=> D-glucose + methanol  (cytosol)
   Genes: TIA2EST36_RS04910

4. Maltose phosphorylase, EC 2.4.1.8
   Maltose + phosphate <=> beta D-Glucose 1-phosphate + D-glucose  (cytosol)
   Genes: TIA2EST36_RS05490 and TIA2EST36_RS05490

5. alpha,alpha-Trehalose:orthophosphate beta-D-glucosyltransferase, EC 2.4.1.64
   phosphate + Trehalose <=> beta D-Glucose 1-phosphate + D-glucose  (cytosol)
   Genes: TIA2EST36_RS05490 and TIA2EST36_RS05490

6. Sucrose:sucrose 1F-beta-D-fructosyltransferase
   2 Sucrose <=> 1F-beta-D-Fructosylsucrose + D-glucose  (cytosol)
   Genes: TIA2EST36_RS08300 or WP_002517652.1

7. glycogen phosphorylase
   Glycogen + phosphate => D-Glucose 1-phosphate  (cytosol)
   Genes: TIA2EST36_RS00400 or WP_014166775.1

8. 3 phospho D glyceroyl phosphate alpha D glucose 1 phosphate 6 phosphotransferase
   3-Phospho-D-glyceroyl phosphate + D-Glucose 1-phosphate <=> 3-Phospho-D-glycerate + Alpha-D-Glucose 1,6-bisphosphate  (cytosol)
   Genes: WP_032500014.1 or TIA2EST36_RS00460 or WP_002519750.1

9. alpha,alpha-trehalose-phosphate synthase (UDP-forming), EC 2.4.1.15
   D-Glucose 6-phosphate + UDPglucose => H+ + alpha,alpha-Trehalose 6-phosphate + UDP  (cytosol)
   Genes: TIA2EST36_RS04760

10. trehalose-phosphatase, EC 3.1.3.12
   H2O + alpha,alpha-Trehalose 6-phosphate => phosphate + Trehalose  (cytosol)
   Genes: TIA2EST36_RS04765

11. maltose trehalose isomerase, EC 5.4.99.16
   Trehalose <=> Maltose  (cytosol)
   Genes: (WP_014166936.1 or TIA2EST36_RS05515) or (WP_002515157.1 or TIA2EST36_RS03020)

12. Amylomaltase (maltotriose), EC 2.4.1.25
   Maltose + maltotriose => D-glucose + Maltotetraose  (cytosol)
   Genes: TIA2EST36_RS08310

13. Amylomaltase (maltotetraose), EC 2.4.1.25
   Maltose + Maltotetraose => D-glucose + maltopentaose  (cytosol)
   Genes: TIA2EST36_RS08310

14. Amylomaltase (maltopentaose), EC 2.4.1.25
   Maltose + maltopentaose => D-glucose + Maltohexaose  (cytosol)
   Genes: TIA2EST36_RS08310

15. Amylomaltase (maltohexaose), EC 2.4.1.25
   Maltose + Maltohexaose => D-glucose + maltoheptaose  (cytosol)
   Genes: TIA2EST36_RS08310

16. Alpha-Glucosidase, EC 3.2.1.20
   H2O + Maltose => 2 D-glucose  (cytosol)
   Genes: (TIA2EST36_RS11530 or TIA2EST36_RS08020 or TIA2EST36_RS08025) or (TIA2EST36_RS07295 or WP_002524762.1)

17. Alpha, Alpha-Trehalase, EC 3.2.1.28
   H2O + Trehalose => 2 D-glucose  (cytosol)
   Genes: TIA2EST36_RS11535 or WP_002518535.1

Genes: TIA2EST36_RS08310, TIA2EST36_RS04910, TIA2EST36_RS05110, WP_002517802.1, WP_032500014.1, TIA2EST36_RS00460, WP_002519750.1, TIA2EST36_RS00400, WP_014166775.1, TIA2EST36_RS11530, TIA2EST36_RS08020, TIA2EST36_RS08025, TIA2EST36_RS07295, WP_002524762.1, TIA2EST36_RS05490, WP_014166936.1, TIA2EST36_RS05515, WP_002515157.1, TIA2EST36_RS03020, TIA2EST36_RS08300, WP_002517652.1, TIA2EST36_RS04765, TIA2EST36_RS04760, TIA2EST36_RS11535, WP_002518535.1